Steroid biosynthesis in Staphylococcus aureus subsp. aureus LGA251
Subsystem of Path2Models BMID000000142693, a genome-scale metabolic model of Staphylococcus aureus subsp. aureus LGA251. It holds 1 reaction and 1 gene.
The model assigns no subsystems; reactions are grouped by the KEGG pathway of their KEGG reaction, so a group may be only a fragment of its pathway. Arrows are two-way because the pipeline did not curate directions.

- 2 Farnesyl diphosphate <=> diphosphate(3-) + presqualene diphosphate in the intracellular. farnesyl-diphosphate:farnesyl-diphosphate farnesyltransferase (EC 2.5.1.-, 2.5.1.103, 2.5.1.21, 2.5.1.96), encoded by SARLGA251_23370.